Acarbose and validamycin biosynthesis - Flavobacterium psychrophilum FPG101
KEGG pathway fpy00525
Organism: Flavobacterium psychrophilum FPG101 (Prokaryotes > Bacteria > Bacteroidota > Flavobacterium)
Derived from the reference map by orthology, which does not show that the pathway is active here.
Class: Metabolism > Biosynthesis of other secondary metabolites

[Reactions]
  D-Glucose 1-phosphate => dTDP-glucose. dTTP + D-Glucose 1-phosphate <=> Diphosphate + dTDP-glucose (R02328, EC 2.7.7.24). Catalysed by glucose-1-phosphate thymidylyltransferase: FPG101_11050, FPG101_12910.
  dTDP-glucose => dTDP-4-oxo-6-deoxy-D-glucose. dTDP-glucose <=> dTDP-4-oxo-6-deoxy-D-glucose + H2O (R06513, EC 4.2.1.46). Catalysed by dTDP-glucose 4,6-dehydratase: FPG101_11055, FPG101_13055.
